Cofactor and Prosthetic Group Biosynthesis in an organism or community that the file does not name
Subsystem of SRR9274575.asm1 (Gibbons-Lab/2021_microbiome_course_data), a genome-scale metabolic model of an organism or community that the file does not name. It holds 102 reactions and 71 genes.
The model file names no subsystems; reactions are grouped by the subsystem or pathway that their identifiers have in BiGG, VMH, KEGG or MetaCyc, so a group may be only a fragment of its pathway.

reaction | equation | compartment | EC | gene rule | PMID
ADCS: 4-amino-4-deoxychorismate synthase | Chorismate + L-Glutamine -> 4-amino-4-deoxychorismate + L-Glutamate | cytosol | 2.6.1.85 | k141_39_34 or k141_46_10 or (k141_39_34 and k141_46_10) | -
ADCL: 4-aminobenzoate synthase | 4-amino-4-deoxychorismate -> 4-Aminobenzoate + H+ + Pyruvate | cytosol | 4.1.3.38 | k141_46_10 | -
DHPS2: Dihydropteroate synthase | 4-Aminobenzoate + 6-hydroxymethyl-dihydropterin pyrophosphate -> Dihydropteroate + Diphosphate | cytosol | 2.5.1.15 | k141_19_85 | -
DHFS: Dihydrofolate synthase | ATP + Dihydropteroate + L-Glutamate -> ADP + 7,8-Dihydrofolate + H+ + Phosphate | cytosol | 6.3.2.12, 6.3.2.17 | k141_5_55 | -
DHFR: Dihydrofolate reductase | 7,8-Dihydrofolate + H+ + NADPH <-> NADP+ + 5,6,7,8-Tetrahydrofolate | cytosol | 1.5.1.3 | k141_19_104 or k141_19_105 or k141_19_85 | -
DXPS: 1-deoxy-D-xylulose 5-phosphate synthase | Glyceraldehyde 3-phosphate + H+ + Pyruvate -> CO2 + 1-deoxy-D-xylulose 5-phosphate | cytosol | 2.2.1.7 | k141_26_153 | -
DXPRIi: 1-deoxy-D-xylulose reductoisomerase | 1-deoxy-D-xylulose 5-phosphate + H+ + NADPH -> 2-C-methyl-D-erythritol 4-phosphate + NADP+ | cytosol | 1.1.1.267 | k141_14_53 | -
MEPCT: 2-C-methyl-D-erythritol 4-phosphate cytidylyltransferase | 2-C-methyl-D-erythritol 4-phosphate + CTP + H+ -> 4-(cytidine 5'-diphospho)-2-C-methyl-D-erythritol + Diphosphate | cytosol | 2.7.7.60 | k141_28_127 | -
CDPMEK: 4-(cytidine 5'-diphospho)-2-C-methyl-D-erythritol kinase | 4-(cytidine 5'-diphospho)-2-C-methyl-D-erythritol + ATP -> 2-phospho-4-(cytidine 5'-diphospho)-2-C-methyl-D-erythritol + ADP + H+ | cytosol | 2.7.1.148 | k141_65_3 | -
MECDPS: 2-C-methyl-D-erythritol 2,4-cyclodiphosphate synthase | 2-phospho-4-(cytidine 5'-diphospho)-2-C-methyl-D-erythritol -> 2-C-methyl-D-erythritol 2,4-cyclodiphosphate + CMP | cytosol | 4.6.1.12 | k141_26_21 | -
MECDPDH2: 2C-methyl-D-erythritol 2,4 cyclodiphosphate dehydratase | 2-C-methyl-D-erythritol 2,4-cyclodiphosphate + NADH -> 1-hydroxy-2-methyl-2-(E)-butenyl 4-diphosphate + H2O + NAD+ | cytosol | - | k141_14_54 | -
DMPPS: 1-hydroxy-2-methyl-2-(E)-butenyl 4-diphosphate reductase (dmpp) | 1-hydroxy-2-methyl-2-(E)-butenyl 4-diphosphate + H+ + NADH -> Dimethylallyl diphosphate + H2O + NAD+ | cytosol | 1.17.1.2 | k141_26_16 or k141_5_63 | -
DMATT: Dimethylallyltranstransferase | Dimethylallyl diphosphate + Isopentenyl diphosphate -> Geranyl diphosphate + Diphosphate | cytosol | 2.5.1.1 | k141_64_27 | -
GRTT: Geranyltranstransferase | Geranyl diphosphate + Isopentenyl diphosphate -> Farnesyl diphosphate + Diphosphate | cytosol | 2.5.1.10 | k141_14_57 or k141_64_27 | -
OCTDPS: Octaprenyl pyrophosphate synthase | Farnesyl diphosphate + 5 Isopentenyl diphosphate -> All-trans-Octaprenyl diphosphate + 5 Diphosphate | cytosol | 2.5.1.90 | k141_64_27 | -
DHNAOT: 1,4-dihydroxy-2-naphthoate octaprenyltransferase | 1,4-Dihydroxy-2-naphthoate + All-trans-Octaprenyl diphosphate -> 2-Demethylmenaquinone 8 + CO2 + H+ + Diphosphate | cytosol | - | k141_19_116 | -
AMMQT8_2: S-adenosylmethione:2-demethylmenaquinone methyltransferase | 2-Demethylmenaquinone 8 + S-Adenosyl-L-methionine -> S-Adenosyl-L-homocysteine + H+ + Menaquinone 8 | cytosol | - | - | -
ASPO4: L-aspartate oxidase | L-Aspartate + Menaquinone 8 -> H+ + Iminoaspartate + Menaquinol 8 | cytosol | - | k141_5_78 | -
QULNS: Quinolinate synthase | Dihydroxyacetone phosphate + Iminoaspartate -> 2 H2O + Phosphate + Quinolinate | cytosol | 2.5.1.72 | k141_5_77 | -
NNDPR: Nicotinate-nucleotide diphosphorylase (carboxylating) | 2 H+ + 5-Phospho-alpha-D-ribose 1-diphosphate + Quinolinate -> CO2 + Nicotinate D-ribonucleotide + Diphosphate | cytosol | 2.4.2.19 | k141_5_79 | -
DHNAOT4: 1,4-dihydroxy-2-naphthoate octaprenyltransferase | 1,4-Dihydroxy-2-naphthoate + H+ + All-trans-Octaprenyl diphosphate -> 2-Demethylmenaquinol 8 + CO2 + Diphosphate | cytosol | 2.5.1.74 | k141_19_116 | -
HBZOPT: Hydroxybenzoate octaprenyltransferase | 4-Hydroxybenzoate + All-trans-Octaprenyl diphosphate -> 3-Octaprenyl-4-hydroxybenzoate + Diphosphate | cytosol | 2.5.1.39 | - | -
OPHBDC: Octaprenyl-hydroxybenzoate decarboxylase | 3-Octaprenyl-4-hydroxybenzoate + H+ -> 2-Octaprenylphenol + CO2 | cytosol | 4.1.1.98 | - | -
OPHHX: 2-Octaprenylphenol hydroxylase | 2-Octaprenylphenol + 0.5 O2 -> 2-Octaprenyl-6-hydroxyphenol | cytosol | - | k141_28_33 | -
UDCPDPS: Undecaprenyl diphosphate synthase | Farnesyl diphosphate + 8 Isopentenyl diphosphate + H+ -> 8 Diphosphate + Undecaprenyl diphosphate | cytosol | 2.5.1.31 | k141_14_57 | -
IPDPS: 1-hydroxy-2-methyl-2-(E)-butenyl 4-diphosphate reductase (ipdp) | 1-hydroxy-2-methyl-2-(E)-butenyl 4-diphosphate + H+ + NADH -> H2O + Isopentenyl diphosphate + NAD+ | cytosol | 1.17.1.2 | k141_26_16 or k141_5_63 | -
THZPSN: Thiazole phosphate synthesis | ATP + L-Cysteine + 1-deoxy-D-xylulose 5-phosphate + L-Tyrosine -> 4-Hydroxy-benzyl alcohol + 4-Methyl-5-(2-phosphoethyl)-thiazole + L-Alanine + AMP + CO2 + H2O + H+ + Diphosphate | cytosol | - | k141_26_79 or k141_26_80 or k141_5_80 or (k141_26_79 and k141_26_80) or (k141_26_79 and k141_5_80) or (k141_26_80 and k141_5_80) or (k141_26_79 and k141_26_80 and k141_5_80) | -
TMPPP: Thiamine-phosphate diphosphorylase | 2-Methyl-4-amino-5-hydroxymethylpyrimidine diphosphate + 4-Methyl-5-(2-phosphoethyl)-thiazole + H+ -> Diphosphate + Thiamin monophosphate | cytosol | 2.5.1.3 | k141_14_68 or k141_14_70 | -
TMPK: Thiamine-phosphate kinase | ATP + Thiamin monophosphate -> ADP + Thiamine diphosphate | cytosol | 2.7.4.16 | - | -
TDP: Thiamin pyrophosphatase | H2O + Thiamine diphosphate -> H+ + Phosphate + Thiamin monophosphate | cytosol | 3.6.1.-, 3.6.1.15 | k141_10_36 | -
ALATA_L2: Alanine transaminase | L-Alanine + Pyridoxal 5'-phosphate -> Pyridoxamine 5'-phosphate + Pyruvate | cytosol | - | k141_26_58 | -
HYPOE: Hypothetical enyme | H2O + Pyridoxamine 5'-phosphate -> Phosphate + Pyridoxamine | cytosol | 3.1.3.74 | - | -
PYDAMK: Pyridoxamine kinase | ATP + Pyridoxamine -> ADP + H+ + Pyridoxamine 5'-phosphate | cytosol | 2.7.1.35 | k141_41_31 | -
GLUTRS: Glutamyl-tRNA synthetase | ATP + L-Glutamate + TRNA (Glu) -> AMP + L-Glutamyl-tRNA(Glu) + Diphosphate | cytosol | 6.1.1.17, 6.1.1.24 | k141_52_2 | -
GLUTRR: Glutamyl-tRNA reductase | L-Glutamyl-tRNA(Glu) + H+ + NADPH -> L-Glutamate 1-semialdehyde + NADP+ + TRNA (Glu) | cytosol | 1.2.1.70 | - | -
G1SAT: Glutamate-1-semialdehyde aminotransferase | L-Glutamate 1-semialdehyde <-> 5-Amino-4-oxopentanoate | cytosol | 5.4.3.8 | k141_65_42 | -
PPBNGS: Porphobilinogen synthase | 2 5-Amino-4-oxopentanoate -> 2 H2O + H+ + Porphobilinogen | cytosol | 4.2.1.24 | - | -
PYDXS: Pyridoxal 5-phosphate synthase | Glyceraldehyde 3-phosphate + L-Glutamine + D-Ribulose 5-phosphate <-> L-Glutamate + 3 H2O + H+ + Phosphate + Pyridoxal 5'-phosphate | cytosol | 4.3.3.6 | k141_26_166 or (k141_26_165 and k141_26_166) | -
ALATA_D2: D-alanine transaminase | D-Alanine + Pyridoxal 5'-phosphate -> Pyridoxamine 5'-phosphate + Pyruvate | cytosol | - | k141_26_58 | -
AMPMS2: 4-amino-2-methyl-5-phosphomethylpyrimidine synthetase | 5-amino-1-(5-phospho-D-ribosyl)imidazole + H2O + NAD+ -> 4-Amino-2-methyl-5-phosphomethylpyrimidine + 2 Formate + 3 H+ + NADH | cytosol | - | k141_14_70 | -
PMPK: Phosphomethylpyrimidine kinase | 4-Amino-2-methyl-5-phosphomethylpyrimidine + ATP -> 2-Methyl-4-amino-5-hydroxymethylpyrimidine diphosphate + ADP | cytosol | 2.7.4.7 | k141_14_68 or k141_41_31 | -
APRAUR: 5-amino-6-(5-phosphoribosylamino)uracil reductase | 5-Amino-6-(5'-phosphoribosylamino)uracil + H+ + NADPH -> 5-Amino-6-(5'-phosphoribitylamino)uracil + NADP+ | cytosol | 1.1.1.193 | k141_13_7 | -
PMDPHT: Pyrimidine phosphatase | 5-Amino-6-(5'-phosphoribitylamino)uracil + H2O -> 4-(1-D-Ribitylamino)-5-aminouracil + Phosphate | cytosol | 3.1.3.-, 3.1.3.104 | - | -
RBFSa: Riboflavin synthase | 4-(1-D-Ribitylamino)-5-aminouracil + 3,4-dihydroxy-2-butanone 4-phosphate -> 6,7-Dimethyl-8-(1-D-ribityl)lumazine + 2 H2O + Phosphate | cytosol | 2.5.1.78, 2.5.1.9 | - | -
RBFSb: Riboflavin synthase | 2 6,7-Dimethyl-8-(1-D-ribityl)lumazine -> 4-(1-D-Ribitylamino)-5-aminouracil + Riboflavin C17H20N4O6 | cytosol | 2.5.1.9 | - | -
RBFK: Riboflavin kinase | ATP + Riboflavin C17H20N4O6 -> ADP + FMN C17H19N4O9P + H+ | cytosol | 2.7.1.26 | k141_6_18 | -
FMNAT: FMN adenylyltransferase | ATP + FMN C17H19N4O9P + H+ -> FAD + Diphosphate | cytosol | 2.7.7.2 | k141_6_18 | -
FMNRx2: FMN reductase | FMN C17H19N4O9P + H+ + NADPH -> Reduced FMN + NADP+ | cytosol | 1.5.1.-, 1.5.1.38, 1.5.1.39 | - | -
ASPO3: L-aspartate oxidase | L-Aspartate + Ubiquinone-8 -> H+ + Iminoaspartate + Ubiquinol-8 | cytosol | - | k141_5_78 | -
ASPO5: L-aspartate oxidase | L-Aspartate + Fumarate -> H+ + Iminoaspartate + Succinate | cytosol | 1.5.99 | k141_5_78 | -
ASPO6: L-aspartate oxidase | L-Aspartate + O2 -> Hydrogen peroxide + H+ + Iminoaspartate | cytosol | 1.4.3.16 | k141_5_78 | -
DB4PS: 3,4-Dihydroxy-2-butanone-4-phosphate synthase | D-Ribulose 5-phosphate -> 3,4-dihydroxy-2-butanone 4-phosphate + Formate | cytosol | 4.1.99.12 | - | -
DXYLK: 1-Deoxy-D-xylulose kinase | ATP + 1-deoxy-D-xylulose -> ADP + 1-deoxy-D-xylulose 5-phosphate + H+ | cytosol | 2.7.1 | k141_19_53 or k141_2_2 | -
E4PD: Erythrose 4-phosphate dehydrogenase | D-Erythrose 4-phosphate + H2O + NAD+ <-> 4-Phospho-D-erythronate + 2 H+ + NADH | cytosol | 1.2.1.72 | k141_5_65 | -
PERD: Erythronate 4-phosphate (4per) dehydrogenase | 4-Phospho-D-erythronate + NAD+ <-> H+ + NADH + 2-Oxo-3-hydroxy-4-phosphobutanoate | cytosol | 1.1.1.290 | k141_2_22 | -
FPRA: R01195 | Reduced ferredoxin + H+ + NADP+ -> Oxidized ferredoxin + NADPH | cytosol | - | k141_52_75 | -
GDPDPK: GDP diphosphokinase | ATP + GDP -> AMP + H+ + Guanosine 3',5'-bis(diphosphate) | cytosol | 2.7.6.5 | k141_5_108 or k141_64_14 | -
PPGPPDP: Guanosine-3',5'-bis(diphosphate) 3'-diphosphatase | H2O + Guanosine 3',5'-bis(diphosphate) -> GDP + Diphosphate | cytosol | 3.1.7.2 | k141_5_108 or k141_64_14 | -
GTHOr: Glutathione oxidoreductase | Oxidized glutathione + H+ + NADPH <-> 2 Reduced glutathione + NADP+ | cytosol | 1.8.1.7 | k141_6_25 | -
GTHRDHpp: Glutathione hydralase (periplasmic) | Reduced glutathione + H2O -> Cys Gly + L-Glutamate | periplasm | 3.4.19.13 | - | -
GTPCI: GTP cyclohydrolase I | GTP + H2O -> 2-Amino-4-hydroxy-6-(erythro-1,2,3-trihydroxypropyl)dihydropteridine triphosphate + Formate + H+ | cytosol | 3.5.4.16 | k141_19_86 | -
DNTPPA: Dihydroneopterin triphosphate pyrophosphatase | 2-Amino-4-hydroxy-6-(erythro-1,2,3-trihydroxypropyl)dihydropteridine triphosphate + H2O -> Dihydroneopterin monophosphate + H+ + Diphosphate | cytosol | 3.6.1.67 | k141_26_175 or k141_28_51 or k141_46_27 or k141_62_1 | -
DNMPPA: Dihydroneopterin monophosphate dephosphorylase | Dihydroneopterin monophosphate + H2O -> Dihydroneopterin + Phosphate | cytosol | 3.6.1.- | k141_26_175 or k141_28_51 or k141_62_1 | -
DHNPA2r: Dihydroneopterin aldolase reversible | Dihydroneopterin <-> 6-hydroxymethyl dihydropterin + Glycolaldehyde | cytosol | 4.1.2.25 | k141_19_84 | -
HPPK2: 6-hydroxymethyl-dihydropterin pyrophosphokinase | 6-hydroxymethyl dihydropterin + ATP -> 6-hydroxymethyl-dihydropterin pyrophosphate + AMP + H+ | cytosol | 2.7.6.3 | k141_19_84 or k141_19_85 | -
GTPDPK: GTP diphosphokinase | ATP + GTP -> AMP + Guanosine 3'-diphosphate 5'-triphosphate + H+ | cytosol | 2.7.6.5 | k141_5_108 or k141_64_14 | -
GDPTPDP: Guanosine 3'-diphosphate 5'-triphosphate 3'-diphosphatase | Guanosine 3'-diphosphate 5'-triphosphate + H2O -> GTP + Diphosphate | cytosol | 3.1.7.2 | k141_64_14 | -
GTPDPDP: Guanosine-5'-triphosphate,3'-diphosphate diphosphatase | Guanosine 3'-diphosphate 5'-triphosphate + H2O -> H+ + Phosphate + Guanosine 3',5'-bis(diphosphate) | cytosol | 3.6.1.11, 3.6.1.40 | k141_19_20 or k141_26_43 | -
HETZK: Hydroxyethylthiazole kinase | 4-Methyl-5-(2-hydroxyethyl)-thiazole + ATP -> 4-Methyl-5-(2-phosphoethyl)-thiazole + ADP + H+ | cytosol | 2.7.1.50 | k141_14_71 | -
HMPK1: Hydroxymethylpyrimidine kinase (ATP) | 4-Amino-5-hydroxymethyl-2-methylpyrimidine + ATP -> 4-Amino-2-methyl-5-phosphomethylpyrimidine + ADP + H+ | cytosol | 2.7.1.49 | k141_14_68 | -
ICHORS: Isochorismate synthase | Chorismate <-> Isochorismate | cytosol | 5.4.4.2 | - | -
LIPAMPL: Lipoyl-adenylate protein ligase | Lipoyl-AMP -> AMP + Lipoate (protein bound) | cytosol | - | k141_29_12 | -
LTHRK: L threonine kinase | ATP + L-Threonine -> ADP + H+ + L-Threonine O-3-phosphate | cytosol | 2.7.1.177 | k141_46_11 or k141_48_41 | -
NADDP: NAD diphosphatase | H2O + NAD+ -> AMP + 2 H+ + NMN | cytosol | 3.6.1.22, 3.6.1.9 | k141_14_8 or k141_29_7 | -
NMNAT: Nicotinamide-nucleotide adenylyltransferase | ATP + H+ + NMN -> NAD+ + Diphosphate | cytosol | 2.7.7.1, 2.7.7.18 | k141_26_55 | -
NADK: NAD kinase | ATP + NAD+ -> ADP + H+ + NADP+ | cytosol | 2.7.1.23 | k141_26_67 | -
NADS1: NAD synthase (nh3) | ATP + Deamino-NAD+ + Ammonium -> AMP + H+ + NAD+ + Diphosphate | cytosol | 6.3.1.5, 6.3.5.1 | k141_41_11 | -
NAMNPP: Nicotinic acid mononucleotide pyrophosphorylase | ATP + H2O + Nicotinate + 5-Phospho-alpha-D-ribose 1-diphosphate -> ADP + Nicotinate D-ribonucleotide + Phosphate + Diphosphate | cytosol | 6.3.4.21 | k141_28_167 | -
PDBL_3 | Dihydroxyacetone phosphate + L-Glutamine + D-Ribulose 5-phosphate -> L-Glutamate + 3 H2O + H+ + Phosphate + Pyridoxal 5'-phosphate | cytosol | - | k141_26_165 and k141_26_166 | -
PDBL_4 | Dihydroxyacetone phosphate + L-Glutamine + Alpha-D-Ribose 5-phosphate -> L-Glutamate + 3 H2O + H+ + Phosphate + Pyridoxal 5'-phosphate | cytosol | - | k141_26_165 and k141_26_166 | -
PPCDC: Phosphopantothenoylcysteine decarboxylase | N-((R)-4-Phosphopantothenoyl)-L-cysteine + H+ -> CO2 + Pantetheine 4'-phosphate | cytosol | 4.1.1.36 | - | -
PTPATi: Pantetheine-phosphate adenylyltransferase | ATP + H+ + Pantetheine 4'-phosphate -> Dephospho-CoA + Diphosphate | cytosol | 2.7.7.3 | k141_26_15 or k141_28_162 | -
DPCOAK: Dephospho-CoA kinase | ATP + Dephospho-CoA -> ADP + CoA + H+ | cytosol | 2.7.1.24 | k141_26_15 | -
PYDXNK: Pyridoxine kinase | ATP + Pyridoxine -> ADP + H+ + Pyridoxine 5'-phosphate | cytosol | 2.7.1.35 | k141_41_31 | -
PDX5PO2: Pyridoxine 5'-phosphate oxidase (anaerboic | NAD+ + Pyridoxine 5'-phosphate -> H+ + NADH + Pyridoxal 5'-phosphate | cytosol | - | - | -
SUCBZS: O-succinylbenzoate-CoA synthase | 2-Succinyl-6-hydroxy-2,4-cyclohexadiene-1-carboxylate -> H2O + O-Succinylbenzoate | cytosol | 4.2.1.113 | - | -
SUCBZL: O-succinylbenzoate-CoA ligase | ATP + CoA + O-Succinylbenzoate -> AMP + Diphosphate + O-Succinylbenzoyl-CoA | cytosol | 6.2.1.26 | k141_32_11 | -
NPHS: Naphthoate synthase | O-Succinylbenzoyl-CoA -> CoA + 1,4-Dihydroxy-2-naphthoate | cytosol | 4.1.3.36 | - | -
TYRL: Tyrosine lyase | S-Adenosyl-L-methionine + NADPH + L-Tyrosine -> P-Cresol + 5'-Deoxyadenosine + Dehydroglycine + H+ + L-Methionine + NADP+ | cytosol | 4.1.99.19 | k141_26_80 | -
5DOAN: 5'-deoxyadenosine nuclosidase | 5'-Deoxyadenosine + H2O -> 5'-deoxyribose + Adenine | cytosol | - | k141_28_133 | -
UPP3S: Uroporphyrinogen-III synthase | Hydroxymethylbilane -> H2O + Uroporphyrinogen III | cytosol | 4.2.1.75 | - | -
UPPDC1: Uroporphyrinogen decarboxylase (uroporphyrinogen III) | 4 H+ + Uroporphyrinogen III -> 4 CO2 + Coproporphyrinogen III | cytosol | 4.1.1.37 | - | -
CPPPGO: Coproporphyrinogen oxidase (O2 required) | Coproporphyrinogen III + 2 H+ + O2 -> 2 CO2 + 2 H2O + Protoporphyrinogen IX | cytosol | 1.3.3.3 | k141_21_48 | -
PPPGO: Protoporphyrinogen oxidase (aerobic) | 1.5 O2 + Protoporphyrinogen IX -> 3 H2O + Protoporphyrin | cytosol | 1.3.3.4 | - | -
FCLT: Ferrochelatase | Fe2+ + Protoporphyrin -> 2 H+ + Protoheme | cytosol | 4.99.1.1 | - | -
CPPPGO2: Oxygen Independent coproporphyrinogen-III oxidase | 2 S-Adenosyl-L-methionine + Coproporphyrinogen III -> 2 CO2 + 2 5'-Deoxyadenosine + 2 L-Methionine + Protoporphyrinogen IX | cytosol | 1.3.98.3, 1.3.99.22 | k141_21_48 | -
MOHMT: 3-methyl-2-oxobutanoate hydroxymethyltransferase | 3-Methyl-2-oxobutanoate + H2O + 5,10-Methylenetetrahydrofolate -> 2-Dehydropantoate + 5,6,7,8-Tetrahydrofolate | cytosol | 2.1.2.11 | - | -
DPR: 2-dehydropantoate 2-reductase | 2-Dehydropantoate + H+ + NADPH -> NADP+ + (R)-Pantoate | cytosol | 1.1.1.169 | k141_52_57 or k141_52_58 | -
PANTS: Pantothenate synthase | Beta-Alanine + ATP + (R)-Pantoate -> AMP + H+ + (R)-Pantothenate + Diphosphate | cytosol | 6.3.2.1 | k141_20_26 | -
PNTK: Pantothenate kinase | ATP + (R)-Pantothenate -> D-4'-Phosphopantothenate + ADP + H+ | cytosol | 2.7.1.33 | k141_26_184 | -
4HTHRK: 4-Hydroxy-L-threonine kinase | 4-Hydroxy-L-threonine + ATP -> ADP + H+ + O-Phospho-4-hydroxy-L-threonine | cytosol | 2.7.1 | - | -
4HTHRS: 4-Hydroxy-L-threonine synthase | H2O + O-Phospho-4-hydroxy-L-threonine -> 4-Hydroxy-L-threonine + Phosphate | cytosol | 4.2.3.1 | k141_26_59 | -